Arthrobacter_sp._FB24_SEED_model (yw595/SEED): Glycerophospholipid metabolism
Organism: Arthrobacter sp. FB24
5 reactions and 6 genes.
The model file names no subsystems; reactions are grouped by the subsystem or pathway that their identifiers have in BiGG, VMH, KEGG or MetaCyc, so a group may be only a fragment of its pathway.

1. sn-Glycero-3-phosphoethanolamine glycerophosphohydrolase, EC 3.1.4.46
   H2O + Glycerophosphoethanolamine <=> Glycerol-3-phosphate + Aminoethanol  (cytosol)
   Genes: (peg.458) or (peg.668) or (peg.1298)

2. sn-Glycerol-3-phosphate:NAD+ 2-oxidoreductase, EC 1.1.1.8
   NAD + Glycerol-3-phosphate <=> NADH + H+ + Glycerone-phosphate  (cytosol)
   Genes: peg.2891

3. sn-Glycerol-3-phosphate:(acceptor) 2-oxidoreductase, EC 1.1.99.5
   FAD + Glycerol-3-phosphate <=> Glycerone-phosphate + FADH2  (cytosol)
   Genes: (peg.3259) or (peg.2619)

4. sn-Glycerol-3-phosphate:NADP+ 2-oxidoreductase, EC 1.1.1.94
   NADP + Glycerol-3-phosphate <=> NADPH + H+ + Glycerone-phosphate  (cytosol)
   Genes: peg.2891

5. sn-Glycero-3-phosphocholine glycerophosphohydrolase, EC 3.1.4.46
   H2O + Glycerophosphocholine <=> Glycerol-3-phosphate + Choline  (cytosol)
   Genes: (peg.458) or (peg.668) or (peg.1298)

Genes: peg.458, peg.668, peg.1298, peg.2891, peg.3259, peg.2619